SRR9220429.asm1 (Gibbons-Lab/2021_microbiome_course_data): Glycerolipid metabolism
Organism: an organism or community that the file does not name
4 reactions and 14 genes.
The model file names no subsystems; reactions are grouped by the subsystem or pathway that their identifiers have in BiGG, VMH, KEGG or MetaCyc, so a group may be only a fragment of its pathway.

1. Alcohol dehydrogenase  glycerol  NADP, EC 1.1.1.2, 1.1.1.21, 1.1.1.372, 1.1.1.72
   D-Glyceraldehyde + H+ + NADPH <-> Glycerol + NADP+  (cytosol)
   Genes: k141_1765_41 or k141_2005_36 or k141_2428_129 or k141_2594_44 or k141_2635_32 or k141_2726_4

2. Glycerol dehydratase, EC 4.2.1.30
   Glycerol -> 3-Hydroxypropanal + H2O  (cytosol)
   Genes: k141_403_90 and k141_403_91 and k141_403_92

3. Dihydroxyacetone kinase, EC 2.7.1.29
   ATP + Dihydroxyacetone -> ADP + Dihydroxyacetone phosphate + H+  (cytosol)
   Genes: k141_1008_22 or k141_2006_119

4. D-Glyceraldehyde dehydrogenase, EC 1.2.1.3
   D-Glyceraldehyde + H2O + NAD+ -> (R)-Glycerate + 2 H+ + NADH  (cytosol)
   Genes: k141_1516_2 or k141_2643_18 or k141_2726_5